A KEGG organism pathway
Organism: Polynucleobacter sp. SHI8 (Prokaryotes > Bacteria > Betaproteobacteria > Polynucleobacter)
Derived from the reference map by orthology, which does not show that the pathway is active here.
Only part of this genome's gene assignments is listed here.

Interactions and regulation (reference wiring, genes placed by orthology):
* Orthophosphate is linked to phoR (relation type not given).
* phoR activates phoB by phosphorylation.
* glnD activates glnK.
* glnK activates glnL.
* glnL activates ntrC by phosphorylation.
* Nitrogen is linked to glnL and PSHI8_24320 [ntrY] (relation type not given).

Genes:
* petA (PSHI8_01360): ubiquinol-cytochrome c reductase iron-sulfur subunit [K00411; EC 7.1.1.8]
* petB (PSHI8_01370): ubiquinol-cytochrome c reductase cytochrome b subunit [K00412]
* petC (PSHI8_01380): ubiquinol-cytochrome c reductase cytochrome c1 subunit [K00413]
* PSHI8_11670: thiolase [K00626; EC 2.3.1.9]
* glnD (PSHI8_12550): [protein-PII] uridylyltransferase [K00990; EC 2.7.7.59]
* pstS (PSHI8_06850): phosphate transport system substrate-binding protein [K02040]
* flhC (PSHI8_18190): flagellar transcriptional activator FlhC [K02402]
* flhD (PSHI8_18200): flagellar transcriptional activator FlhD [K02403]
* fliA (PSHI8_18690): RNA polymerase sigma factor FliA [K02405]
* fliC_1 (PSHI8_17050): flagellin [K02406]
* flaA_1 (PSHI8_18210): flagellin [K02406]
* fliC_2 (PSHI8_18220): flagellin [K02406]
* flaA_2 (PSHI8_18230): flagellin [K02406]
* flaF (PSHI8_18240): flagellin [K02406]
* flaA_3 (PSHI8_18250): flagellin [K02406]
* fliC_3 (PSHI8_18260): flagellin [K02406]
* flaA_4 (PSHI8_18270): flagellin [K02406]
* fliC_4 (PSHI8_18280): flagellin [K02406]
* motA (PSHI8_18160): chemotaxis protein MotA [K02556]
* motA-1 (PSHI8_18700): chemotaxis protein MotA [K02556]
* glnK (PSHI8_17380): nitrogen regulatory protein P-II 1 [K04751]
* msrP (PSHI8_10760): methionine sulfoxide reductase catalytic subunit [K07147; EC 1.8.-.-]
* phoR (PSHI8_06910): two-component system, OmpR family, phosphate regulon sensor histidine kinase PhoR [K07636; EC 2.7.13.3]
* phoB (PSHI8_06900): two-component system, OmpR family, phosphate regulon response regulator PhoB [K07657]
* glnL (PSHI8_10150): two-component system, NtrC family, nitrogen regulation sensor histidine kinase GlnL [K07708; EC 2.7.13.3]
* ntrC (PSHI8_10160): two-component system, NtrC family, nitrogen regulation response regulator GlnG [K07712]
* pufA (PSHI8_19330): (GenBank) light-harvesting protein B-875 alpha chain [K08926]
* PSHI8_19340: hypothetical protein [K08927]
* PSHI8_19350: hypothetical protein [K08927]
* PSHI8_19320: reaction center protein L chain [K08928]
* PSHI8_19310: photosynthetic reaction center subunit M [K08929]
* pucA (PSHI8_19510): (GenBank) light-harvesting protein B-800/850 alpha chain [K08930]
* pucB (PSHI8_19500): (GenBank) light-harvesting protein B-800/850 beta chain [K08939]
* gltI (PSHI8_13910): glutamate/aspartate transport system substrate-binding protein [K10001]
* gltL (PSHI8_13940): glutamate/aspartate transport system ATP-binding protein [K10004; EC 7.4.2.1]
* PSHI8_04440: ABC transporter substrate-binding protein [K11688]
* PSHI8_24320: PAS domain-containing sensor histidine kinase [K13598; EC 2.7.13.3]
* PSHI8_19150: photosynthetic reaction center subunit H [K13991]
* msrQ (PSHI8_10750): methionine sulfoxide reductase heme-binding subunit [K17247]

This pathway is Two-component system - Polynucleobacter sp. SHI8.
KEGG pathway poln02020
Class: Environmental Information Processing > Signal transduction
